Path2Models BMID000000141896: Steroid hormone biosynthesis
Organism: Deinococcus maricopensis (strain DSM 21211 / LMG 22137 / NRRL B-23946 / LB-34)
1 reaction and 2 genes.
The model assigns no subsystems; reactions are grouped by the KEGG pathway of their KEGG reaction, so a group may be only a fragment of its pathway. Arrows are two-way because the pipeline did not curate directions.

- H(+) + estrone + NADPH <=> 17beta-estradiol + NADP(+) in the intracellular. Estradiol-17beta:NADP+ 17-oxidoreductase (EC 1.1.1.51, 1.1.1.62), encoded by MetaCyc_GHZG_1207_MONOMER or MetaCyc_GHZG_2611_MONOMER. KEGG R02353.

Genes: MetaCyc_GHZG_1207_MONOMER, MetaCyc_GHZG_2611_MONOMER